Vitamins and Cofactor Biosynthesis in an organism or community that the file does not name
Subsystem of SRR9274781.asm1 (Gibbons-Lab/2021_microbiome_course_data), a genome-scale metabolic model of an organism or community that the file does not name. It holds 7 reactions and 5 genes.
The model file names no subsystems; reactions are grouped by the subsystem or pathway that their identifiers have in BiGG, VMH, KEGG or MetaCyc, so a group may be only a fragment of its pathway.

1. Adenosylcobinamide-phosphate synthase (ADCPS1), EC 6.3.1.10
   Adenosyl-cobyric acid + 1-Aminopropan-2-ol + ATP => Adenosyl cobinamide + ADP + H+ + Phosphate  (cytosol)
   Genes: k141_409_29 or (k141_116_219 and k141_409_29)

2. Adenosylcobinamide-phosphate synthase (ADCPS2), EC 6.3.1.10
   Adenosyl-cobyric acid + D-1-Aminopropan-2-ol O-phosphate + ATP => Adenosyl cobinamide phosphate + ADP + H+ + Phosphate  (cytosol)
   Genes: k141_409_29 or (k141_116_219 and k141_409_29)

3. Hydroxymethylpyrimidine kinase (CTP) (HMPK2)
   4-Amino-5-hydroxymethyl-2-methylpyrimidine + CTP => 4-Amino-2-methyl-5-phosphomethylpyrimidine + CDP + H+  (cytosol)
   Genes: k141_2664_153

4. Hydroxymethylpyrimidine kinase (UTP) (HMPK3)
   4-Amino-5-hydroxymethyl-2-methylpyrimidine + UTP => 4-Amino-2-methyl-5-phosphomethylpyrimidine + H+ + UDP  (cytosol)
   Genes: k141_2664_153

5. Hydroxymethylpyrimidine kinase (GTP) (HMPK4)
   4-Amino-5-hydroxymethyl-2-methylpyrimidine + GTP => 4-Amino-2-methyl-5-phosphomethylpyrimidine + GDP + H+  (cytosol)
   Genes: k141_2664_153

6. 5,10-methylenetetrahydrofolate reductase (FADH2) (MTHFR), EC 1.7.99.5
   FADH2 + H+ + 5,10-Methylenetetrahydrofolate => 5-Methyltetrahydrofolate + FAD  (cytosol)
   Genes: k141_4096_65

7. Phosphopantothenate-cysteine ligase (PPNCL), EC 6.3.2.5
   D-4'-Phosphopantothenate + CTP + L-Cysteine => N-((R)-4-Phosphopantothenoyl)-L-cysteine + CDP + H+ + Phosphate  (cytosol)
   Genes: k141_2862_68

Genes: k141_409_29, k141_116_219, k141_2664_153, k141_4096_65, k141_2862_68